Vitamin B6 metabolism in Catenibacterium mitsuokai DSM 15897
Subsystem of AGORA2 Catenibacterium mitsuokai DSM 15897, a genome-scale metabolic model of Catenibacterium mitsuokai DSM 15897, version 2.01. It holds 7 reactions and 7 genes.

- D-Erythrose 4-phosphate + Water + Nicotinamide adenine dinucleotide <-> 4-Phospho-D-erythronate + 2 proton + Nicotinamide adenine dinucleotide - reduced in the cytosol. Erythrose 4-phosphate dehydrogenase (EC 1.2.1.72), encoded by 451640.5.953.peg. MetaNetX MNXR1822.
- 4-Phospho-D-erythronate + Nicotinamide adenine dinucleotide <-> proton + Nicotinamide adenine dinucleotide - reduced + 2-Oxo-3-hydroxy-4-phosphobutanoate in the cytosol. Erythronate 4-phosphate (4per) dehydrogenase (EC 1.1.1.290), encoded by 451640.5.2018_4.peg or 451640.5.2123_4.peg. MetaNetX MNXR4160.
- L-glutamate + 2-Oxo-3-hydroxy-4-phosphobutanoate <-> 2-Oxoglutarate + O-Phospho-4-hydroxy-L-threonine in the cytosol. O-Phospho-4-hydroxy-L-threonine:2-oxoglutarate aminotransferase (EC 2.6.1.52), encoded by 451640.5.2124.peg. MetaNetX MNXR32039.
- Water + O-Phospho-4-hydroxy-L-threonine -> 4-Hydroxy-L-threonine + hydrogenphosphate in the cytosol. 4-Hydroxy-L-threonine synthase (EC 4.2.3.1), encoded by 451640.5.peg.833. MetaNetX MNXR239.
- ATP + Pyridoxamine -> ADP + proton + Pyridoxamine 5-phosphate in the cytosol. Pyridoxamine Kinase (EC 2.7.1.35), encoded by 451640.5.peg.880. Rhea 25107; KEGG R02493; MetaNetX MNXR103357.
- ATP + Pyridoxal -> ADP + proton + Pyridoxal 5-phosphate in the cytosol. Pyridoxal Kinase (EC 2.7.1.35), encoded by 451640.5.880_11.peg. Rhea 10227; KEGG R00174; MetaNetX MNXR103361.
- ATP + Pyridoxine -> ADP + proton + Pyridoxine 5-phosphate in the cytosol. Pyridoxine Kinase (EC 2.7.1.35), encoded by 451640.5.peg.880. Rhea 25111; KEGG R01909; MetaNetX MNXR103362.

Genes: 451640.5.peg.833, 451640.5.953.peg, 451640.5.2124.peg, 451640.5.2018_4.peg, 451640.5.2123_4.peg, 451640.5.peg.880, 451640.5.880_11.peg